One subsystem of Path2Models BMID000000141514, a genome-scale metabolic model of Sulfolobus islandicus (strain Y.G.57.14 / Yellowstone #1): 5 reactions and 19 genes.
The model assigns no subsystems; reactions are grouped by the KEGG pathway of their KEGG reaction, so a group may be only a fragment of its pathway. Arrows are two-way because the pipeline did not curate directions.

- CoA + acetoacetyl-CoA(4-) ⇌ 2 acetyl-CoA(4-) in the intracellular. Acetyl-CoA:acetyl-CoA C-acetyltransferase (EC 2.3.1.16, 2.3.1.9), encoded by YG5714_RS00865 [YG5714_0177] or YG5714_RS01435 [YG5714_0290] or YG5714_RS03975 [YG5714_0817] or YG5714_RS04965 [YG5714_1016] or YG5714_RS04970 [YG5714_1017] or YG5714_RS12665 [YG5714_2586] or YG5714_RS13995 [YG5714_2863].
- 2-oxoglutarate + L-2-aminoadipate ⇌ 2-oxoadipate(2-) + L-glutamate in the intracellular. L-2-aminoadipate:2-oxoglutarate aminotransferase (EC 2.6.1.39), encoded by YG5714_RS10545 [YG5714_2146].
- H2O + crotonoyl-CoA(4-) ⇌ (S)-3-hydroxybutanoyl-CoA(4-) in the intracellular. (S)-3-Hydroxybutanoyl-CoA hydro-lyase (EC 4.2.1.-, 4.2.1.116, 4.2.1.17, 4.2.1.55), encoded by YG5714_RS01515 [YG5714_0307] or MetaCyc_GHF0_400_MONOMER or MetaCyc_GHF0_804_MONOMER or MetaCyc_GHF0_1002_MONOMER or MetaCyc_GHF0_1541_MONOMER or MetaCyc_GHF0_2285_MONOMER or MetaCyc_GHF0_2966_MONOMER or MetaCyc_GHF0_2967_MONOMER.
- H(+) + NADH(2-) + acetoacetyl-CoA(4-) ⇌ (S)-3-hydroxybutanoyl-CoA(4-) + NAD(+) in the intracellular. (S)-3-Hydroxybutanoyl-CoA:NAD+ oxidoreductase (EC 1.1.1.157, 1.1.1.211, 1.1.1.35), encoded by YG5714_RS01515 [YG5714_0307] or YG5714_RS12260 [YG5714_2501] or YG5714_RS12675 [YG5714_2588].
- H2O + NAD(+) + 4-trimethylammoniobutanal ⇌ 2 H(+) + NADH(2-) + 4-(trimethylammonio)butanoate in the intracellular. 4-Trimethylammoniobutanal:NAD+ 1-oxidoreductase (EC 1.2.1.3, 1.2.1.47), encoded by aldhT [YG5714_2379].

Subsystem: Lysine degradation